One subsystem of iPC815 (pascalaldo/bigg_models_data), a genome-scale metabolic model of an organism or community that the file does not name: 245 reactions and 3 genes.
The model file names no subsystems; reactions are grouped by the subsystem or pathway that their identifiers have in BiGG, VMH, KEGG or MetaCyc, so a group may be only a fragment of its pathway.

1. (R)-Propane-1;2-diol transport via diffusion (extracellular to periplasm)
   (R)-Propane-1;2-diol [extracellular] <-> (R)-Propane-1;2-diol [periplasm]
   Genes: YPO1222

2. (S)-Propane-1;2-diol transport via diffusion (extracellular to periplasm)
   (S)-Propane-1;2-diol [extracellular] <-> (S)-Propane-1;2-diol [periplasm]
   Genes: YPO1222

3. 23cAMP transport via diffusion (extracellular to periplasm)
   2;3-Cyclic AMP [extracellular] <-> 2;3-Cyclic AMP [periplasm]
   Genes: YPO1222

4. 23cCMP transport via diffusion (extracellular to periplasm)
   2;3-Cyclic CMP [extracellular] <-> 2;3-Cyclic CMP [periplasm]
   Genes: YPO1222

5. 23cGMP transport via diffusion (extracellular to periplasm)
   2;3-Cyclic GMP [extracellular] <-> 2;3-Cyclic GMP [periplasm]
   Genes: YPO1222

6. 23cUMP transport via diffusion (extracellular to periplasm)
   2;3-Cyclic UMP [extracellular] <-> 2;3-Cyclic UMP [periplasm]
   Genes: YPO1222

7. 2;3-diaminopropionate transport via diffusion
   2;3-diaminopropionate [extracellular] <-> 2;3-diaminopropionate [periplasm]
   Genes: YPO1222

8. meso-2;6-Diaminoheptanedioate transport via diffusion (extracellular to periplasm)
   meso-2;6-Diaminoheptanedioate [extracellular] <-> meso-2;6-Diaminoheptanedioate [periplasm]
   Genes: YPO1222

9. dihydroxyphenylacetaldehyde transport via diffusion (extracellular to periplasm)
   3;4-Dihydroxyphenylacetaldehyde [extracellular] <-> 3;4-Dihydroxyphenylacetaldehyde [periplasm]
   Genes: YPO1222

10. 3AMP transport via diffusion (extracellular to periplasm)
   3-AMP [extracellular] <-> 3-AMP [periplasm]
   Genes: YPO1222

11. 3CMP transport via diffusion (extracellular to periplasm)
   3-cmp [extracellular] <-> 3-cmp [periplasm]
   Genes: YPO1222

12. 3GMP transport via diffusion (extracellular to periplasm)
   3-GMP [extracellular] <-> 3-GMP [periplasm]
   Genes: YPO1222

13. LalaDgluMdap (tripeptide) transport via diffusion (extracellular to periplasm)
   L-alanine-D-glutamate-meso-2;6-diaminoheptanedioate [extracellular] <-> L-alanine-D-glutamate-meso-2;6-diaminoheptanedioate [periplasm]
   Genes: YPO1222

14. 3UMP transport via diffusion (extracellular to periplasm)
   3-UMP [extracellular] <-> 3-UMP [periplasm]
   Genes: YPO1222

15. 4-hydroxyphenylacetaldehyde transport via diffusion (extracellular to periplasm)
   4-Hydroxyphenylacetaldehyde [extracellular] <-> 4-Hydroxyphenylacetaldehyde [periplasm]
   Genes: YPO1222

16. LalaDgluMdapDala (pentapeptide) transport via diffusion (extracellular to periplasm)
   L-alanine-D-glutamate-meso-2;6-diaminoheptanedioate-D-alanine [extracellular] <-> L-alanine-D-glutamate-meso-2;6-diaminoheptanedioate-D-alanine [periplasm]
   Genes: YPO1222

17. 5-Dehydro-D-gluconate transport via diffusion (extracellular to periplasm)
   5-Dehydro-D-gluconate [extracellular] <-> 5-Dehydro-D-gluconate [periplasm]
   Genes: YPO1222

18. 4-aminobutyrate transport via diffusion (extracellular to periplasm)
   4-Aminobutanoate [extracellular] <-> 4-Aminobutanoate [periplasm]
   Genes: YPO1222

19. acetoacetate transport via diffusion (extracellular to periplasm)
   Acetoacetate [extracellular] <-> Acetoacetate [periplasm]
   Genes: YPO1222

20. acetaldehyde transport via diffusion (extracellular to periplasm)
   acetaldehyde [extracellular] <-> acetaldehyde [periplasm]
   Genes: YPO1222

21. N-acetyl-D-galactosamine 1-phosphate transport via diffusion (extracellular to periplasm)
   N-Acetyl-D-galactosamine 1-phosphate [extracellular] <-> N-Acetyl-D-galactosamine 1-phosphate [periplasm]
   Genes: YPO1222

22. N-acetyl-D-galactosamine transport via diffusion (extracellular to periplasm)
   N-Acetyl-D-galactosamine [extracellular] <-> N-Acetyl-D-galactosamine [periplasm]
   Genes: YPO1222

23. N-acetyl-D-glucosamine 1-phosphate transport via diffusion (extracellular to periplasm)
   N-Acetyl-D-glucosamine 1-phosphate [extracellular] <-> N-Acetyl-D-glucosamine 1-phosphate [periplasm]
   Genes: YPO1222

24. N-Acetyl-D-glucosamine transport via diffusion (extracellular to periplasm)
   N-Acetyl-D-glucosamine [extracellular] <-> N-Acetyl-D-glucosamine [periplasm]
   Genes: YPO1222

25. N-acetyl-D-mannosamine transport via diffusion (extracellular to periplasm)
   N-Acetyl-D-mannosamine [extracellular] <-> N-Acetyl-D-mannosamine [periplasm]
   Genes: YPO1222

26. N-acetylmuramate transport via diffusion (extracellular to periplasm)
   N-Acetylmuramate [extracellular] -> N-Acetylmuramate [periplasm]
   Genes: YPO1222

27. O-Acetyl-L-serine transport via diffusion (extracellular to periplasm)
   O-Acetyl-L-serine [extracellular] <-> O-Acetyl-L-serine [periplasm]
   Genes: YPO1222

28. Acetate transport via diffusion (extracellular to periplasm)
   Acetate [extracellular] <-> Acetate [periplasm]
   Genes: YPO1222

29. adenine transport via diffusion (extracellular to periplasm)
   Adenine [extracellular] <-> Adenine [periplasm]
   Genes: YPO1222

30. agmatine transport via diffusion (extracellular to periplasm)
   agmatine [extracellular] <-> agmatine [periplasm]
   Genes: YPO1222

31. alpha-ketoglutarate transport via diffusion (extracellular to periplasm)
   2-Oxoglutarate [extracellular] <-> 2-Oxoglutarate [periplasm]
   Genes: YPO1222

32. D-alanyl-D-alanine (DalaDala) transport via diffusion (extracellular to periplasm)
   D-Alanyl-D-alanine [extracellular] <-> D-Alanyl-D-alanine [periplasm]
   Genes: YPO1222

33. L-alanine transport via diffusion (extracellular to periplasm)
   L-Alanine [extracellular] <-> L-Alanine [periplasm]
   Genes: YPO1222

34. Allose transport via diffusion (extracellular to periplasm)
   D-Allose [extracellular] <-> D-Allose [periplasm]
   Genes: YPO1222

35. allantoin transport via diffusion (extracellular to periplasm)
   Allantoin [extracellular] <-> Allantoin [periplasm]
   Genes: YPO1222

36. AMP transport via diffusion (extracellular to periplasm)
   AMP [extracellular] <-> AMP [periplasm]
   Genes: YPO1222

37. GlcNAc-anhMurNAc transport via diffusion (extracellular to periplasm)
   N-Acetyl-D-glucosamine(anhydrous)N-Acetylmuramic acid [extracellular] <-> N-Acetyl-D-glucosamine(anhydrous)N-Acetylmuramic acid [periplasm]
   Genes: YPO1222

38. L-arabinose transport via diffusion (extracellular to periplasm)
   L-Arabinose [extracellular] <-> L-Arabinose [periplasm]
   Genes: YPO1222

39. L-arginine transport via diffusion (extracellular to periplasm)
   L-arginine [extracellular] <-> L-arginine [periplasm]
   Genes: YPO1222

40. L-ascorbate transport via diffusion (extracellular to periplasm)
   L-Ascorbate [extracellular] <-> L-Ascorbate [periplasm]
   Genes: YPO1222

41. L-asparagine transport via diffusion (extracellular to periplasm)
   L-Asparagine [extracellular] <-> L-Asparagine [periplasm]
   Genes: YPO1222

42. arsenite transport via diffusion (extracellular to periplasm)
   arsenite [extracellular] <-> arsenite [periplasm]
   Genes: YPO1222

43. L-aspartate transport via diffusion (extracellular to periplasm)
   L-Aspartate [extracellular] <-> L-Aspartate [periplasm]
   Genes: YPO1222

44. beta-alanine transport via diffusion (extracellular to periplasm)
   beta-Alanine [extracellular] <-> beta-Alanine [periplasm]
   Genes: YPO1222

45. butanesulfonate transport via diffusion (extracellular to periplasm)
   butanesulfonate [extracellular] <-> butanesulfonate [periplasm]
   Genes: YPO1222

46. Butyrate transport via diffusion (extracellular to periplasm)
   Butyrate (n-C4:0) [extracellular] <-> Butyrate (n-C4:0) [periplasm]
   Genes: YPO1222

47. calcium (Ca+2) transport via diffusion (extracellular to periplasm), EC 3.6.3.8
   Calcium [extracellular] <-> Calcium [periplasm]
   Genes: YPO1222

48. cadmium (Cd+2) transport via diffusion (extracellular to periplasm)
   Cadmium [extracellular] <-> Cadmium [periplasm]
   Genes: YPO1222

49. L-Cysteinylglycine transport via diffusion (extracellular to periplasm)
   Cys-Gly [extracellular] <-> Cys-Gly [periplasm]
   Genes: YPO1222

50. choline transport via diffusion (extracellular to periplasm)
   Choline [extracellular] <-> Choline [periplasm]
   Genes: YPO1222

51. citrate transport via diffusion (extracellular to periplasm)
   Citrate [extracellular] <-> Citrate [periplasm]
   Genes: YPO1222

52. chloride (Cl-1) transport via diffusion (extracellular to periplasm)
   Chloride [extracellular] <-> Chloride [periplasm]
   Genes: YPO1222

53. CMP transport via diffusion (extracellular to periplasm)
   CMP [extracellular] <-> CMP [periplasm]
   Genes: YPO1222

54. CO2 transport via diffusion (extracellular to periplasm)
   CO2 [extracellular] <-> CO2 [periplasm]
   Genes: YPO1222

55. cobalt (Co+2) transport via diffusion (extracellular to periplasm)
   Co2+ [extracellular] <-> Co2+ [periplasm]
   Genes: YPO1222

56. L-carnitine transport via diffusion (extracellular to periplasm)
   L-Carnitine [extracellular] <-> L-Carnitine [periplasm]
   Genes: YPO1222

57. cytosine transport via diffusion (extracellular to periplasm)
   Cytosine [extracellular] <-> Cytosine [periplasm]
   Genes: YPO1222

58. copper (Cu+2) transport via diffusion (extracellular to periplasm)
   Cu2+ [extracellular] <-> Cu2+ [periplasm]
   Genes: YPO1222

59. copper (Cu+1) transport via diffusion (extracellular to periplasm)
   Cu+ [extracellular] <-> Cu+ [periplasm]
   Genes: YPO1222

60. Cyanide transport via diffusion (extracellular to periplasm)
   Hydrogen cyanide [extracellular] <-> Hydrogen cyanide [periplasm]
   Genes: YPO1222

61. Cyanate transport via diffusion (extracellular to periplasm)
   Cyanate [extracellular] <-> Cyanate [periplasm]
   Genes: YPO1222

62. D-cysteine transport via diffusion (extracellular to periplasm)
   D-Cysteine [extracellular] <-> D-Cysteine [periplasm]
   Genes: YPO1222

63. L-cysteine transport via diffusion (extracellular to periplasm)
   L-Cysteine [extracellular] <-> L-Cysteine [periplasm]
   Genes: YPO1222

64. cytidine transport via diffusion (extracellular to periplasm)
   Cytidine [extracellular] <-> Cytidine [periplasm]
   Genes: YPO1222

65. D-Alanine transport via diffusion (extracellular to periplasm)
   D-Alanine [extracellular] <-> D-Alanine [periplasm]
   Genes: YPO1222

66. dAMP transport via diffusion (extracellular to periplasm)
   dAMP [extracellular] <-> dAMP [periplasm]
   Genes: YPO1222

67. 1;5-Diaminopentane transport via diffusion (extracellular to periplasm)
   1;5-Diaminopentane [extracellular] <-> 1;5-Diaminopentane [periplasm]
   Genes: YPO1222

68. Decanoate transport via diffusion (extracellular to periplasm)
   Decanoate (n-C10:0) [extracellular] <-> Decanoate (n-C10:0) [periplasm]
   Genes: YPO1222

69. dCMP transport via diffusion (extracellular to periplasm)
   dCMP [extracellular] <-> dCMP [periplasm]
   Genes: YPO1222

70. 2-dehydro-3-deoxy-D-gluconate transport via diffusion (extracellular to periplasm)
   2-Dehydro-3-deoxy-D-gluconate [extracellular] <-> 2-Dehydro-3-deoxy-D-gluconate [periplasm]
   Genes: YPO1222

71. dGMP transport via diffusion (extracellular to periplasm)
   dGMP [extracellular] <-> dGMP [periplasm]
   Genes: YPO1222

72. deoxyguanosine transport via diffusion (extracellular to periplasm)
   Deoxyguanosine [extracellular] <-> Deoxyguanosine [periplasm]
   Genes: YPO1222

73. Dihydroxyacetone transport via diffusion (extracellular to periplasm)
   Dihydroxyacetone [extracellular] <-> Dihydroxyacetone [periplasm]
   Genes: YPO1222

74. dIMP transport via diffusion (extracellular to periplasm)
   dIMP [extracellular] <-> dIMP [periplasm]
   Genes: YPO1222

75. deoxyinosine transport via diffusion (extracellular to periplasm)
   Deoxyinosine [extracellular] <-> Deoxyinosine [periplasm]
   Genes: YPO1222

76. Dimethyl sulfoxide transport via diffusion (extracellular to periplasm)
   Dimethyl sulfoxide [extracellular] <-> Dimethyl sulfoxide [periplasm]
   Genes: YPO1222

77. Dimethyl sulfide transport via diffusion (extracellular to periplasm)
   Dimethyl sulfide [extracellular] <-> Dimethyl sulfide [periplasm]
   Genes: YPO1222

78. dopamine transport via diffusion (extracellular to periplasm)
   Dopamine [extracellular] <-> Dopamine [periplasm]
   Genes: YPO1222

79. D-serine transport via diffusion (extracellular to periplasm)
   D-Serine [extracellular] <-> D-Serine [periplasm]
   Genes: YPO1222

80. dTMP transport via diffusion (extracellular to periplasm)
   dTMP [extracellular] <-> dTMP [periplasm]
   Genes: YPO1222

81. dUMP transport via diffusion (extracellular to periplasm)
   dUMP [extracellular] <-> dUMP [periplasm]
   Genes: YPO1222

82. ethanolamine transport via diffusion (extracellular)
   Ethanolamine [extracellular] <-> Ethanolamine [periplasm]
   Genes: YPO1222

83. ethanesulfonate transport via diffusion (extracellular to periplasm)
   ethanesulfonate [extracellular] <-> ethanesulfonate [periplasm]
   Genes: YPO1222

84. ethanol transport via diffusion (extracellular to periplasm)
   Ethanol [extracellular] <-> Ethanol [periplasm]
   Genes: YPO1222

85. fructose 6-phosphate transport via diffusion (extracellular to periplasm)
   D-Fructose 6-phosphate [extracellular] <-> D-Fructose 6-phosphate [periplasm]
   Genes: YPO1222

86. formaldehyde transport via diffusion (extracellular to periplasm)
   Formaldehyde [extracellular] <-> Formaldehyde [periplasm]
   Genes: YPO1222

87. iron (II) transport via diffusion (extracellular to periplasm)
   Fe2+ [extracellular] <-> Fe2+ [periplasm]
   Genes: YPO1222

88. iron (III) transport via diffusion (extracellular to periplasm)
   Fe3+ [extracellular] <-> Fe3+ [periplasm]
   Genes: YPO1222

89. formate transport via diffusion (extracellular to periplasm)
   Formate [extracellular] <-> Formate [periplasm]
   Genes: YPO1222

90. fructoselysine transporter via diffusion (extracellular)
   fructoselysine [extracellular] <-> fructoselysine [periplasm]
   Genes: YPO1222

91. D-fructose transport via diffusion (extracellular to periplasm)
   D-Fructose [extracellular] <-> D-Fructose [periplasm]
   Genes: YPO1222

92. D-fructuronate transport via diffusion (extracellular)
   D-Fructuronate [extracellular] <-> D-Fructuronate [periplasm]
   Genes: YPO1222

93. L-fucose transport via diffusion (extracellular to periplasm)
   L-Fucose [extracellular] <-> L-Fucose [periplasm]
   Genes: YPO1222

94. Fumarate transport via diffusion (extracellular to periplasm)
   Fumarate [extracellular] <-> Fumarate [periplasm]
   Genes: YPO1222

95. D-glucose 1-phosphate transport via diffusion
   D-Glucose 1-phosphate [extracellular] <-> D-Glucose 1-phosphate [periplasm]
   Genes: YPO1222

96. glycero-3-phosphocholine transport via diffusion (extracellular to periplasm)
   sn-Glycero-3-phosphocholine [extracellular] <-> sn-Glycero-3-phosphocholine [periplasm]
   Genes: YPO1222

97. glycero-3-phosphoethanolamine transport via diffusion (extracellular to periplasm)
   sn-Glycero-3-phosphoethanolamine [extracellular] <-> sn-Glycero-3-phosphoethanolamine [periplasm]
   Genes: YPO1222

98. glycerophoglycerol transport via diffusion (extracellular to periplasm)
   Glycerophosphoglycerol [extracellular] <-> Glycerophosphoglycerol [periplasm]
   Genes: YPO1222

99. glycero-3-phospho-1-inositol transport via diffusion (extracellular to periplasm)
   sn-Glycero-3-phospho-1-inositol [extracellular] <-> sn-Glycero-3-phospho-1-inositol [periplasm]
   Genes: YPO1222

100. glycerophosphserine transport via diffusion (extracellular to periplasm)
   Glycerophosphoserine [extracellular] <-> Glycerophosphoserine [periplasm]
   Genes: YPO1222

101. glucose 6-phosphate transport via diffusion (extracellular to periplasm)
   D-Glucose 6-phosphate [extracellular] <-> D-Glucose 6-phosphate [periplasm]
   Genes: YPO1222

102. D-galactose 1-phosphate transport via diffusion (extracellular to periplasm)
   alpha-D-Galactose 1-phosphate [extracellular] <-> alpha-D-Galactose 1-phosphate [periplasm]
   Genes: YPO1222

103. beta D-galactose transport via diffusion (extracellular to periplasm)
   beta D-Galactose [extracellular] <-> beta D-Galactose [periplasm]
   Genes: YPO1222

104. L-galactonate transport via diffusion (extracellular to periplasm)
   L-Galactonate [extracellular] <-> L-Galactonate [periplasm]
   Genes: YPO1222

105. D-galactonate transport via diffusion (extracellular to periplasm)
   D-Galactonate [extracellular] <-> D-Galactonate [periplasm]
   Genes: YPO1222

106. D-galactarte transport via diffusion (extracellular to periplasm)
   D-Galactarate [extracellular] <-> D-Galactarate [periplasm]
   Genes: YPO1222

107. D-galactose transport via diffusion (extracellular to periplasm)
   D-Galactose [extracellular] <-> D-Galactose [periplasm]
   Genes: YPO1222

108. Galactitol transport via diffusion (extracellular to periplasm)
   Galactitol [extracellular] <-> Galactitol [periplasm]
   Genes: YPO1222

109. D-galacturonate transport via diffusion (extracellular to periplasm)
   D-Galacturonate [extracellular] <-> D-Galacturonate [periplasm]
   Genes: YPO1222

110. D-glucosamine 6-phosphate transport via diffusion (extracellular to periplasm)
   D-Glucosamine 6-phosphate [extracellular] <-> D-Glucosamine 6-phosphate [periplasm]
   Genes: YPO1222

111. D-glucosamine transport via diffusion (extracellular to periplasm)
   D-Glucosamine [extracellular] <-> D-Glucosamine [periplasm]
   Genes: YPO1222

112. gamma-butyrobetaine transport via diffusion (extracellular to periplasm)
   gamma-butyrobetaine [extracellular] <-> gamma-butyrobetaine [periplasm]
   Genes: YPO1222

113. GDP transport via diffusion (extracellular to periplasm)
   GDP [extracellular] <-> GDP [periplasm]
   Genes: YPO1222

114. D-gluconate transport via diffusion (extracellular to periplasm)
   D-Gluconate [extracellular] <-> D-Gluconate [periplasm]
   Genes: YPO1222

115. D-glucarate transport via diffusion (extracellular to periplasm)
   D-Glucarate [extracellular] <-> D-Glucarate [periplasm]
   Genes: YPO1222

116. glucose transport via diffusion (extracellular to periplasm)
   D-Glucose [extracellular] <-> D-Glucose [periplasm]
   Genes: YPO1222

117. D-glucuronate 1-phosphate transport via diffusion (extracellular to periplasm)
   D-Glucuronate 1-phosphate [extracellular] <-> D-Glucuronate 1-phosphate [periplasm]
   Genes: YPO1222

118. D-glucuronat transport via diffusion (extracellular to periplasm)
   D-Glucuronate [extracellular] <-> D-Glucuronate [periplasm]
   Genes: YPO1222

119. L-glutamine transport via diffusion (extracellular to periplasm)
   L-Glutamine [extracellular] <-> L-Glutamine [periplasm]
   Genes: YPO1222

120. L-glutamate transport via diffusion (extracellular to periplasm)
   L-Glutamate [extracellular] <-> L-Glutamate [periplasm]
   Genes: YPO1222

121. Glyceraldehyde transport via diffusion (extracellular to periplasm)
   D-Glyceraldehyde [extracellular] <-> D-Glyceraldehyde [periplasm]
   Genes: YPO1222

122. Glycine betaine transport via diffusion (extracellular to periplasm)
   Glycine betaine [extracellular] <-> Glycine betaine [periplasm]
   Genes: YPO1222

123. Glycerol-2-phosphate transport via diffusion (extracellular to periplasm)
   Glycerol 2-phosphate [extracellular] <-> Glycerol 2-phosphate [periplasm]
   Genes: YPO1222

124. Glycerol-3-phosphate transport via diffusion (extracellular to periplasm)
   Glycerol 3-phosphate [extracellular] <-> Glycerol 3-phosphate [periplasm]
   Genes: YPO1222

125. D-glycerate transport via diffusion (extracellular to periplasm)
   (R)-Glycerate [extracellular] <-> (R)-Glycerate [periplasm]
   Genes: YPO1222

126. glycolate transport via diffusion (extracellular to periplasm)
   Glycolate [extracellular] <-> Glycolate [periplasm]
   Genes: YPO1222

127. glycerol transport via diffusion (extracellular to periplasm)
   Glycerol [extracellular] <-> Glycerol [periplasm]
   Genes: YPO1222

128. Glycine transport via diffusion (extracellular to periplasm)
   Glycine [extracellular] <-> Glycine [periplasm]
   Genes: YPO1222

129. GMP transport via diffusion (extracellular to periplasm)
   GMP [extracellular] <-> GMP [periplasm]
   Genes: YPO1222

130. guanosine transport via diffusion (extracellular to periplasm)
   Guanosine [extracellular] <-> Guanosine [periplasm]
   Genes: YPO1222

131. glutathione (ox) transport via diffusion (extracellular to periplasm)
   Oxidized glutathione [extracellular] <-> Oxidized glutathione [periplasm]
   Genes: YPO1222

132. glutathione transport via diffusion (extracellular to periplasm)
   (reduced) Glutathione [extracellular] <-> (reduced) Glutathione [periplasm]
   Genes: YPO1222

133. GTP transport via diffusion (extracellular to periplasm)
   GTP [extracellular] <-> GTP [periplasm]
   Genes: YPO1222

134. hydrogen peroxide transport via diffusion (external)
   Hydrogen peroxide [extracellular] <-> Hydrogen peroxide [periplasm]
   Genes: YPO1222

135. H2O transport via diffusion (extracellular to periplasm)
   H2O [extracellular] <-> H2O [periplasm]
   Genes: YPO1222 or YPO1435

136. h2s transport via diffusion (extracellular to periplasm)
   Hydrogen sulfide [extracellular] <-> Hydrogen sulfide [periplasm]
   Genes: YPO1222

137. hydrogen transport via diffusion (extracellular to periplasm)
   H2 [extracellular] <-> H2 [periplasm]
   Genes: YPO1222

138. 3-hydroxycinnamic acid transport via diffusion (extracellular to periplasm)
   3-hydroxycinnamic acid [extracellular] <-> 3-hydroxycinnamic acid [periplasm]
   Genes: YPO1222

139. mercury (Hg+2) transport via diffusion (extracellular to periplasm)
   Hg2+ [extracellular] <-> Hg2+ [periplasm]
   Genes: YPO1222

140. L-histidine transport via diffusion (extracellular to periplasm)
   L-Histidine [extracellular] <-> L-Histidine [periplasm]
   Genes: YPO1222

141. L-homoserine transport via diffusion (extracellular to periplasm)
   L-Homoserine [extracellular] <-> L-Homoserine [periplasm]
   Genes: YPO1222

142. 3-(3-hydroxyphenyl)propionate transport via diffusion (extracellular to periplasm)
   3-(3-hydroxy-phenyl)propionate [extracellular] <-> 3-(3-hydroxy-phenyl)propionate [periplasm]
   Genes: YPO1222

143. proton transport via diffusion (extracellular to periplasm)
   H+ [extracellular] <-> H+ [periplasm]
   Genes: YPO1222

144. Hexanoate transport via diffusion (extracellular to periplasm)
   Hexanoate (n-C6:0) [extracellular] <-> Hexanoate (n-C6:0) [periplasm]
   Genes: YPO1222

145. Hypoxanthine transport via diffusion (extracellular to periplasm)
   Hypoxanthine [extracellular] <-> Hypoxanthine [periplasm]
   Genes: YPO1222

146. L-idonate transport via diffusion (extracellular to periplasm)
   L-Idonate [extracellular] <-> L-Idonate [periplasm]
   Genes: YPO1222

147. L-isoleucine transport via diffusion (extracellular to periplasm)
   L-Isoleucine [extracellular] <-> L-Isoleucine [periplasm]
   Genes: YPO1222

148. IMP transport via diffusion (extracellular to periplasm)
   IMP [extracellular] <-> IMP [periplasm]
   Genes: YPO1222

149. Indole transport via diffusion (extracellular to periplasm)
   Indole [extracellular] <-> Indole [periplasm]
   Genes: YPO1222

150. inositol transport via diffusion (extracellular to periplasm)
   myo-Inositol [extracellular] <-> myo-Inositol [periplasm]
   Genes: YPO1222

151. isethionate transport via diffusion (extracellular to periplasm)
   Isethionic acid [extracellular] <-> Isethionic acid [periplasm]
   Genes: YPO1222

152. potassium transport via diffusion (extracellular to periplasm)
   potassium [extracellular] <-> potassium [periplasm]
   Genes: YPO1222

153. Lactose transport via diffusion (extracellular to periplasm)
   Lactose [extracellular] <-> Lactose [periplasm]
   Genes: YPO1222

154. L-leucine transport via diffusion (extracellular to periplasm)
   L-Leucine [extracellular] <-> L-Leucine [periplasm]
   Genes: YPO1222

155. L-lysine transport via diffusion (extracellular to periplasm)
   L-Lysine [extracellular] <-> L-Lysine [periplasm]
   Genes: YPO1222

156. L-Lyxose transport via diffusion (extracellular to periplasm)
   L-Lyxose [extracellular] <-> L-Lyxose [periplasm]
   Genes: YPO1222

157. D-Malate transport via diffusion (extracellular to periplasm)
   D-Malate [extracellular] <-> D-Malate [periplasm]
   Genes: YPO1222

158. Malate transport via diffusion (extracellular to periplasm)
   L-Malate [extracellular] <-> L-Malate [periplasm]
   Genes: YPO1222

159. Mannose 6-phosphate transport via diffusion (extracellular to periplasm)
   D-Mannose 6-phosphate [extracellular] <-> D-Mannose 6-phosphate [periplasm]
   Genes: YPO1222

160. 2-O-alpha-mannosyl-D-glycerate transport via diffusion (extracellular to periplasm)
   2(alpha-D-Mannosyl)-D-glycerate [extracellular] <-> 2(alpha-D-Mannosyl)-D-glycerate [periplasm]
   Genes: YPO1222

161. D-mannose transport via diffusion (extracellular to periplasm)
   D-Mannose [extracellular] <-> D-Mannose [periplasm]
   Genes: YPO1222

162. melibiose transport via diffusion (extracellular to periplasm)
   Melibiose [extracellular] -> Melibiose [periplasm]
   Genes: YPO1222 Closed in the default model.

163. D-methionine transport via diffusion (extracellular to periplasm)
   D-Methionine [extracellular] <-> D-Methionine [periplasm]
   Genes: YPO1222

164. L-methionine S-oxide diffusion (extracellular)
   L-Methionine Sulfoxide [extracellular] <-> L-Methionine Sulfoxide [periplasm]
   Genes: YPO1222

165. L-methionine R-oxide diffusion (extracellular)
   L-methionine-R-sulfoxide [extracellular] <-> L-methionine-R-sulfoxide [periplasm]
   Genes: YPO1222

166. L-methionine transport via diffusion (extracellular to periplasm)
   L-Methionine [extracellular] <-> L-Methionine [periplasm]
   Genes: YPO1222

167. magnesium (Mg+2) transport via diffusion (extracellular to periplasm)
   magnesium [extracellular] <-> magnesium [periplasm]
   Genes: YPO1222

168. S-methyl-L-methionine transport via diffusion (extracellular to periplasm)
   S-Methyl-L-methionine [extracellular] <-> S-Methyl-L-methionine [periplasm]
   Genes: YPO1222

169. mannitol transport via diffusion (extracellular to periplasm)
   D-Mannitol [extracellular] <-> D-Mannitol [periplasm]
   Genes: YPO1222

170. Manganese (Mn+2) transport via diffusion (extracellular to periplasm)
   Mn2+ [extracellular] <-> Mn2+ [periplasm]
   Genes: YPO1222

171. molybdate transport via diffusion (extracellular to periplasm)
   Molybdate [extracellular] <-> Molybdate [periplasm]
   Genes: YPO1222

172. methanesulfonate transport via diffusion (extracellular to periplasm)
   methanesulfonate [extracellular] <-> methanesulfonate [periplasm]
   Genes: YPO1222

173. nitrious oxide transport via diffusion (extracellular to periplasm)
   Nitrous oxide [extracellular] <-> Nitrous oxide [periplasm]
   Genes: YPO1222

174. Nicotinic acid transport via diffusion (extracellular to periplasm)
   Nicotinate [extracellular] <-> Nicotinate [periplasm]
   Genes: YPO1222

175. sodium transport via diffusion (extracellular to periplasm)
   Sodium [extracellular] <-> Sodium [periplasm]
   Genes: YPO1222

176. ammonia transport via diffusion (extracellular to periplasm)
   Ammonium [extracellular] <-> Ammonium [periplasm]
   Genes: YPO1222

177. nickel transport via diffusion (extracellular to periplasm)
   nickel [extracellular] <-> nickel [periplasm]
   Genes: YPO1222

178. NMN transport via diffusion (extracellular to periplasm)
   NMN [extracellular] <-> NMN [periplasm]
   Genes: YPO1222

179. nitrite transport via diffusion (extracellular to periplasm)
   Nitrite [extracellular] <-> Nitrite [periplasm]
   Genes: YPO1222

180. nitrate transport via diffusion (extracellular to periplasm)
   Nitrate [extracellular] <-> Nitrate [periplasm]
   Genes: YPO1222

181. nitric oxide transport via diffusion (extracellular to periplasm)
   Nitric oxide [extracellular] <-> Nitric oxide [periplasm]
   Genes: YPO1222

182. superoxide anion transport via diffusion (extracellular to periplasm)
   Superoxide anion [extracellular] <-> Superoxide anion [periplasm]
   Genes: YPO1222

183. oxygen transport via diffusion (extracellular to periplasm)
   O2 [extracellular] <-> O2 [periplasm]
   Genes: YPO1222

184. Octanoate transport via diffusion (extracellular to periplasm)
   octanoate (n-C8:0) [extracellular] <-> octanoate (n-C8:0) [periplasm]
   Genes: YPO1222

185. ornithine transport via diffusion (extracellular to periplasm)
   Ornithine [extracellular] <-> Ornithine [periplasm]
   Genes: YPO1222

186. Orotate transport via diffusion (extracellular to periplasm)
   Orotate [extracellular] <-> Orotate [periplasm]
   Genes: YPO1222

187. phenethylacetaldehyde transport via diffusion (extracellular to periplasm)
   Phenylacetaldehyde [extracellular] <-> Phenylacetaldehyde [periplasm]
   Genes: YPO1222

188. phenethylamine transport via diffusion (extracellular to periplasm)
   Phenethylamine [extracellular] <-> Phenethylamine [periplasm]
   Genes: YPO1222

189. L-phenylalanine transport via diffusion (extracellular to periplasm)
   L-Phenylalanine [extracellular] <-> L-Phenylalanine [periplasm]
   Genes: YPO1222

190. phosphate transport via diffusion (extracellular to periplasm)
   Phosphate [extracellular] <-> Phosphate [periplasm]
   Genes: YPO1222

191. Pantothenate transport via diffusion (extracellular to periplasm)
   (R)-Pantothenate [extracellular] <-> (R)-Pantothenate [periplasm]
   Genes: YPO1222

192. propanal transport via diffusion (extracellular to periplasm)
   Propanal [extracellular] <-> Propanal [periplasm]
   Genes: YPO1222

193. propionate transport via diffusion
   Propionate (n-C3:0) [extracellular] <-> Propionate (n-C3:0) [periplasm]
   Genes: YPO1222

194. 3-phenylpropionate transport via diffusion (extracellular to periplasm)
   Phenylpropanoate [extracellular] <-> Phenylpropanoate [periplasm]
   Genes: YPO1222

195. Phosphonate transport via diffusion (extracellular to periplasm)
   Phosphonate [extracellular] <-> Phosphonate [periplasm]
   Genes: YPO1222

196. L-Prolinylglycine transport via diffusion (extracellular to periplasm)
   L-Prolinylglycine [extracellular] <-> L-Prolinylglycine [periplasm]
   Genes: YPO1222

197. L-proline transport via diffusion (extracellular to periplasm)
   L-Proline [extracellular] <-> L-Proline [periplasm]
   Genes: YPO1222

198. psicoselysine transporter via diffusion (extracellular)
   psicoselysine [extracellular] <-> psicoselysine [periplasm]
   Genes: YPO1222

199. phospho-L-serine transport via diffusion (extracellular to periplasm)
   O-Phospho-L-serine [extracellular] <-> O-Phospho-L-serine [periplasm]
   Genes: YPO1222

200. putrescine transport via diffusion (extracellular to periplasm)
   Putrescine [extracellular] <-> Putrescine [periplasm]
   Genes: YPO1222

201. pyruvate transport via diffusion (extracellular to periplasm)
   pyruvate [extracellular] <-> pyruvate [periplasm]
   Genes: YPO1222

202. Ribose 5-phosphate transport via diffusion (extracellular to periplasm)
   alpha-D-Ribose 5-phosphate [extracellular] <-> alpha-D-Ribose 5-phosphate [periplasm]
   Genes: YPO1222

203. ribose transport via diffusion (extracellular to periplasm)
   D-Ribose [extracellular] <-> D-Ribose [periplasm]
   Genes: YPO1222

204. L-rhamnose transport via diffusion (extracellular to periplasm)
   L-Rhamnose [extracellular] <-> L-Rhamnose [periplasm]
   Genes: YPO1222

205. D-sorbitol transport via diffusion (extracellular to periplasm)
   D-Sorbitol [extracellular] <-> D-Sorbitol [periplasm]
   Genes: YPO1222

206. L-serine transport via diffusion (extracellular to periplasm)
   L-Serine [extracellular] <-> L-Serine [periplasm]
   Genes: YPO1222

207. shikimate transport via diffusion (extracellular to periplasm)
   Shikimate [extracellular] <-> Shikimate [periplasm]
   Genes: YPO1222

208. SO2 transport via diffusion (extracellular to periplasm)
   sulfur dioxide [extracellular] <-> sulfur dioxide [periplasm]
   Genes: YPO1222

209. sulfite transport via diffusion (extracellular to periplasm)
   Sulfite [extracellular] <-> Sulfite [periplasm]
   Genes: YPO1222

210. sulfate transport via diffusion (extracellular to periplasm)
   Sulfate [extracellular] <-> Sulfate [periplasm]
   Genes: YPO1222

211. spermidine transport via diffusion (extracellular to periplasm)
   Spermidine [extracellular] <-> Spermidine [periplasm]
   Genes: YPO1222

212. succinate transport via diffusion (extracellular to periplasm)
   Succinate [extracellular] <-> Succinate [periplasm]
   Genes: YPO1222

213. sulfoaceate transport via diffusion (extracellular to periplasm)
   sulfoacetate [extracellular] <-> sulfoacetate [periplasm]
   Genes: YPO1222

214. Tartrate transport via diffusion (extracellular to periplasm)
   L-tartrate [extracellular] <-> L-tartrate [periplasm]
   Genes: YPO1222

215. taurine transport via diffusion (extracellular to periplasm)
   Taurine [extracellular] <-> Taurine [periplasm]
   Genes: YPO1222

216. Thiocyanate transport via diffusion (extracellular to periplasm)
   Thiocyanate [extracellular] <-> Thiocyanate [periplasm]
   Genes: YPO1222

217. thymidine transport via diffusion (extracellular to periplasm)
   Thymidine [extracellular] <-> Thymidine [periplasm]
   Genes: YPO1222

218. Thiamine transport via diffusion (extracellular to periplasm)
   Thiamin [extracellular] <-> Thiamin [periplasm]
   Genes: YPO1222

219. phospho-L-threonine transport via diffusion (extracellular to periplasm)
   L-Threonine O-3-phosphate [extracellular] <-> L-Threonine O-3-phosphate [periplasm]
   Genes: YPO1222

220. L-threonine transport via diffusion (extracellular to periplasm)
   L-Threonine [extracellular] <-> L-Threonine [periplasm]
   Genes: YPO1222

221. thymine transport via diffusion (extracellular to periplasm)
   Thymine [extracellular] <-> Thymine [periplasm]
   Genes: YPO1222

222. Trimethylamine N-oxide transport via diffusion (extracellular to periplasm)
   Trimethylamine N-oxide [extracellular] <-> Trimethylamine N-oxide [periplasm]
   Genes: YPO1222

223. Trimethylamine transport via diffusion (extracellular to periplasm)
   trimethylamine [extracellular] <-> trimethylamine [periplasm]
   Genes: YPO1222

224. trehalose transport via diffusion (extracellular to periplasm)
   Trehalose [extracellular] <-> Trehalose [periplasm]
   Genes: YPO1222

225. L-tryptophan transport via diffusion (extracellular to periplasm)
   L-Tryptophan [extracellular] <-> L-Tryptophan [periplasm]
   Genes: YPO1222

226. thiosulfate transport via diffusion (extracellular to periplasm)
   Thiosulfate [extracellular] <-> Thiosulfate [periplasm]
   Genes: YPO1222

227. tungstate transport via diffusion (extracellular to periplasm)
   tungstate [extracellular] <-> tungstate [periplasm]
   Genes: YPO1222

228. tyramine transport via diffusion (extracellular to periplasm)
   Tyramine [extracellular] <-> Tyramine [periplasm]
   Genes: YPO1222

229. phopho-L-tyrosine transport via diffusion (extracellular to periplasm)
   Phosphotyrosine [extracellular] <-> Phosphotyrosine [periplasm]
   Genes: YPO1222

230. L-tyrosine transport via diffusion (extracellular to periplasm)
   L-Tyrosine [extracellular] <-> L-Tyrosine [periplasm]
   Genes: YPO1222

231. UDP-N-acetyl-D-glucosamine transport via diffusion (extracellular to periplasm)
   UDP-N-acetyl-D-glucosamine [extracellular] <-> UDP-N-acetyl-D-glucosamine [periplasm]
   Genes: YPO1222

232. UDP-N-acetyl-D-galactosamine transport via diffusion (extracellular to periplasm)
   UDP-N-acetyl-D-galactosamine [extracellular] <-> UDP-N-acetyl-D-galactosamine [periplasm]
   Genes: YPO1222

233. UDPgalactose transport via diffusion (extracellular to periplasm)
   UDPgalactose [extracellular] <-> UDPgalactose [periplasm]
   Genes: YPO1222

234. UDP-D-glucuronate transport via diffusion (extracellular to periplasm)
   UDP-D-glucuronate [extracellular] <-> UDP-D-glucuronate [periplasm]
   Genes: YPO1222

235. UDPglucose transport via diffusion (extracellular to periplasm)
   UDPglucose [extracellular] <-> UDPglucose [periplasm]
   Genes: YPO1222

236. UMP transport via diffusion (extracellular to periplasm)
   UMP [extracellular] <-> UMP [periplasm]
   Genes: YPO1222

237. uracil transport via diffusion (extracellular to periplasm)
   Uracil [extracellular] <-> Uracil [periplasm]
   Genes: YPO1222

238. L-valine transport via diffusion (extracellular to periplasm)
   L-Valine [extracellular] <-> L-Valine [periplasm]
   Genes: YPO1222

239. xanthine transport via diffusion (extracellular to periplasm)
   Xanthine [extracellular] <-> Xanthine [periplasm]
   Genes: YPO1222

240. XMP transport via diffusion (extracellular to periplasm)
   Xanthosine 5-phosphate [extracellular] <-> Xanthosine 5-phosphate [periplasm]
   Genes: YPO1222

241. xanthosine transport via diffusion (extracellular to periplasm)
   Xanthosine [extracellular] <-> Xanthosine [periplasm]
   Genes: YPO1222

242. D-xylose transport via diffusion (extracellular to periplasm)
   D-Xylose [extracellular] <-> D-Xylose [periplasm]
   Genes: YPO1222

243. L-xylulose transport via diffusion (extracellular to periplasm)
   L-Xylulose [extracellular] <-> L-Xylulose [periplasm]
   Genes: YPO1222

244. zinc (Zn+2) transport via diffusion (extracellular to periplasm)
   Zinc [extracellular] <-> Zinc [periplasm]
   Genes: YPO1222

245. urea transporter
   Urea [extracellular] <-> Urea [periplasm]
   Genes: YPO2672

Subsystem: Transport, Outer Membrane Porin